BiGGr 562_63041: Purine and Pyrimidine Biosynthesis
Organism: Escherichia coli (genome 562.63041)
26 reactions and 21 genes.
The model file names no subsystems; reactions are grouped by the subsystem or pathway that their identifiers have in BiGG, VMH, KEGG or MetaCyc, so a group may be only a fragment of its pathway.

- (S)-dihydroorotate + H2O <=> N-carbamoyl-L-aspartate(2-) + hydron in the cytosol. dihydroorotase (EC 3.5.2.3), encoded by AOPENELP_02681. Rhea 24296.
- hydron + orotidine 5'-phosphate(3-) => CO2 + uridine 5'-monophosphate(2-) in the cytosol. orotidine-5'-phosphate decarboxylase (EC 4.1.1.23), encoded by AOPENELP_02466. Rhea 11596.
- guanosine 5'-monophosphate(2-) + 2 hydron + NADPH(4-) => IMP(2-) + NADP(3-) + ammonium in the cytosol. GMP reductase (EC 1.7.1.7), encoded by AOPENELP_03625. Rhea 17185.
- H2O + IMP(2-) <=> 5-formamido-1-(5-phospho-D-ribosyl)imidazole-4-carboxamide(2-) in the cytosol. IMP cyclohydrolase (EC 2.1.2.3, 3.5.4.10), encoded by AOPENELP_04197. Rhea 18445.
- (6R)-10-formyltetrahydrofolate(2-) + 5-amino-1-(5-phospho-D-ribosyl)imidazole-4-carboxamide(2-) <=> 5-formamido-1-(5-phospho-D-ribosyl)imidazole-4-carboxamide(2-) + (6S)-5,6,7,8-tetrahydrofolate(2-) in the cytosol. phosphoribosylaminoimidazolecarboxamide formyltransferase (EC 2.1.2.3), encoded by AOPENELP_04197. Rhea 22192.
- (6R)-10-formyltetrahydrofolate(2-) + N(1)-(5-phospho-beta-D-ribosyl)glycinamide(1-) <=> N(2)-formyl-N(1)-(5-phospho-beta-D-ribosyl)glycinamide(2-) + hydron + (6S)-5,6,7,8-tetrahydrofolate(2-) in the cytosol. phosphoribosylglycinamide formyltransferase (EC 2.1.2.2), encoded by AOPENELP_01276. Rhea 15053.
- ATP(4-) + N(2)-formyl-N(1)-(5-phospho-beta-D-ribosyl)glycinamide(2-) + L-glutamine + H2O => ADP(3-) + 2-formamido-N(1)-(5-O-phosphonato-beta-D-ribosyl)acetamidine + L-glutamate(1-) + hydron + phosphate in the cytosol. phosphoribosylformylglycinamidine synthase (EC 6.3.5.3), encoded by AOPENELP_01218. Rhea 17129.
- ATP(4-) + glycine + 5-phospho-beta-D-ribosylaminium(1-) <=> ADP(3-) + N(1)-(5-phospho-beta-D-ribosyl)glycinamide(1-) + hydron + phosphate in the cytosol. phosphoribosylglycinamide synthase (EC 6.3.4.13), encoded by AOPENELP_04198. Rhea 17453.
- ATP(4-) + formate + N(1)-(5-phospho-beta-D-ribosyl)glycinamide(1-) => ADP(3-) + N(2)-formyl-N(1)-(5-phospho-beta-D-ribosyl)glycinamide(2-) + hydron + phosphate in the cytosol. GAR transformylase-T (EC 2.1.2, 2.1.2.-), encoded by AOPENELP_01934. Rhea 24829.
- H2O + IMP(2-) + NAD(1-) => hydron + NADH(2-) + 5'-xanthylate(2-) in the cytosol. IMP dehydrogenase (EC 1.1.1.205), encoded by AOPENELP_01267. Rhea 11708.
- ATP(4-) + L-glutamine + H2O + 5'-xanthylate(2-) => adenosine 5'-monophosphate(2-) + L-glutamate(1-) + guanosine 5'-monophosphate(2-) + 2 hydron + diphosphate(3-) in the cytosol. GMP synthase (EC 6.3.5.2), encoded by AOPENELP_01268. Rhea 11680.
- N(6)-(1,2-dicarboxylatoethyl)-AMP(4-) <=> adenosine 5'-monophosphate(2-) + fumarate(2-) in the cytosol. adenylsuccinate lyase (EC 4.3.2.2), encoded by AOPENELP_02613. Rhea 16853.
- SAICAR(4-) <=> 5-amino-1-(5-phospho-D-ribosyl)imidazole-4-carboxamide(2-) + fumarate(2-) in the cytosol. adenylosuccinate lyase (EC 4.3.2.2), encoded by AOPENELP_02613. Rhea 23920.
- (S)-dihydroorotate + fumarate(2-) => orotate + succinate(2-) in the cytosol. Fumarate dependent DHORD (EC 1.3.98.1), no gene assigned. Rhea 30059.
- orotidine 5'-phosphate(3-) + diphosphate(3-) <=> orotate + 5-O-phosphonato-alpha-D-ribofuranosyl diphosphate(5-) in the cytosol. orotate phosphoribosyltransferase (EC 2.4.2.10), encoded by AOPENELP_00066. Rhea 10380.
- L-glutamine + H2O + 5-O-phosphonato-alpha-D-ribofuranosyl diphosphate(5-) => L-glutamate(1-) + diphosphate(3-) + 5-phospho-beta-D-ribosylaminium(1-) in the cytosol. glutamine phosphoribosyldiphosphate amidotransferase (EC 2.4.2.14), encoded by AOPENELP_01448. Rhea 14905.
- ATP(4-) + ammonium + 5'-xanthylate(2-) => adenosine 5'-monophosphate(2-) + guanosine 5'-monophosphate(2-) + 2 hydron + diphosphate(3-) in the cytosol. GMP synthase (EC 6.3.5.2), encoded by AOPENELP_01268. Rhea 18301.
- L-aspartate(1-) + GTP(4-) + IMP(2-) => N(6)-(1,2-dicarboxylatoethyl)-AMP(4-) + GDP(3-) + 2 hydron + phosphate in the cytosol. adenylosuccinate synthase (EC 6.3.4.4), encoded by AOPENELP_04005. Rhea 15753.
- (S)-dihydroorotate + menaquinone-8 => menaquinol-8 + orotate in the cytosol. dihydroorotic acid (menaquinone-8), encoded by AOPENELP_02799. Rhea 29199.
- 5-amino-1-(5-phosphonato-D-ribosyl)imidazole-4-carboxylate <=> 5-carboxylatoamino-1-(5-O-phosphonato-D-ribosyl)imidazole(3-) in the cytosol. phosphoribosylaminoimidazole carboxylase (mutase rxn) (EC 5.4.99.18), encoded by AOPENELP_03257. Rhea 13193.
- (S)-dihydroorotate + ubiquinone-8 => orotate + ubiquinol-8 in the cytosol. dihydoorotic acid dehydrogenase (quinone8), encoded by AOPENELP_02799. Rhea 28687.
- ATP(4-) + L-glutamine + H2O + UTP(4-) => ADP(3-) + CTP(4-) + L-glutamate(1-) + 2 hydron + phosphate in the cytosol. CTP synthase (glutamine) (EC 6.3.4.2), encoded by AOPENELP_01019. Rhea 26426.
- 5-amino-1-(5-phosphonato-D-ribosyl)imidazole-4-carboxylate + L-aspartate(1-) + ATP(4-) => SAICAR(4-) + ADP(3-) + hydron + phosphate in the cytosol. phosphoribosylaminoimidazolesuccinocarboxamide synthase (EC 6.3.2.6), encoded by AOPENELP_01303. Rhea 22628.
- D-ribofuranose 5-phosphate(2-) + uracil <=> H2O + pseudouridine 5'-phosphate(2-) in the cytosol. yUMP synthetase, encoded by AOPENELP_01598. Rhea 18337.
- ATP(4-) + pseudouridine => ADP(3-) + hydron + pseudouridine 5'-phosphate(2-) in the cytosol. pseudouridine kinase, encoded by AOPENELP_01597. Rhea 22448.
- N(epsilon)-(5'-guanylyl)-N(alpha)-acetyl-L-lysine methyl ester(1-) + H2O => guanosine 5'-monophosphate(2-) + N(alpha)-acetyl-L-lysine methyl ester(1+) in the cytosol. Purine Nucleoside Phorphoramidase, encoded by AOPENELP_02641. Rhea 33395.

Genes: AOPENELP_02681, AOPENELP_02466, AOPENELP_02799, AOPENELP_00066, AOPENELP_04197, AOPENELP_01267, AOPENELP_03257, AOPENELP_02613, AOPENELP_01019, AOPENELP_04005, AOPENELP_01268, AOPENELP_01934, AOPENELP_01448, AOPENELP_03625, AOPENELP_01276, AOPENELP_04198, AOPENELP_01218, AOPENELP_01303, AOPENELP_01598, AOPENELP_01597, AOPENELP_02641